Pyrimidine metabolism in [Clostridium] sp. CAG:62 (metagenomic species pangenome msp_0093)
Subsystem of Gut microbiome atlas model msp_0093, a genome-scale metabolic model of [Clostridium] sp. CAG:62 (metagenomic species pangenome msp_0093). It holds 51 reactions.
The model file names no subsystems; reactions are grouped by the subsystem or pathway that their identifiers have in BiGG, VMH, KEGG or MetaCyc, so a group may be only a fragment of its pathway.

- H2O + CMP <-> ribose-5-phosphate + Cytosine in the cytosol. Cytidine-5'-monophosphate phosphoribo(deoxyribo)hydrolase (EC 3.2.2.10), no gene assigned.
- Phosphate + H+ + Cytidine <-> Cytosine + Ribose 1-phosphate in the cytosol. Cytidine:orthophosphate alpha-D-ribosyltransferase (EC 2.4.2.2), no gene assigned.
- Phosphate + H+ + Uridine <-> Uracil + Ribose 1-phosphate in the cytosol. Uridine:orthophosphate ribosyltransferase (EC 2.4.2.2, 2.4.2.3), no gene assigned.
- Uracil + PRPP -> PPi + UMP in the cytosol. UMP:pyrophosphate phosphoribosyltransferase (EC 2.4.2.9), no gene assigned.
- ATP + UMP <-> ADP + UDP in the cytosol. ATP:nucleoside-phosphate phosphotransferase (EC 2.7.4.4, 2.7.4.14, 2.7.4.22, 2.7.4.-), no gene assigned.
- H2O + UMP -> Phosphate + H+ + Uridine in the cytosol. Uridine 5'-monophosphate phosphohydrolase (EC 3.1.3.5, 3.1.3.5), no gene assigned.
- ATP + Uridine -> ADP + UMP in the cytosol. ATP:uridine 5'-phosphotransferase (EC 2.7.1.48), no gene assigned.
- H+ + Orotidylic acid <-> CO2 + UMP in the cytosol. Orotidine-5'-phosphate carboxy-lyase (EC 4.1.1.23), no gene assigned.
- UTP + Uridine -> UDP + UMP in the cytosol. UTP:uridine 5'-phosphotransferase (EC 2.7.1.48), no gene assigned.
- GTP + Uridine -> GDP + UMP in the cytosol. GTP:uridine 5'-phosphotransferase (EC 2.7.1.48), no gene assigned.
- ITP + Uridine -> IDP + UMP in the cytosol. ITP:uridine 5'-phosphotransferase (EC 2.7.1.48), no gene assigned.
- dGTP + Uridine -> UMP + dGDP in the cytosol. dGTP:uridine 5'-phosphotransferase (EC 2.7.1.48), no gene assigned.
- Uridine + dUTP -> UMP + dUDP in the cytosol. dUTP:uridine 5'-phosphotransferase (EC 2.7.1.48), no gene assigned.
- ATP + dUMP <-> ADP + dUDP in the cytosol. ATP:dTMP phosphotransferase (EC 2.7.4.4, 2.7.4.9), no gene assigned.
- NADH + H+ + Uracil -> NAD + Hydrouracil in the cytosol. 5,6-Dihydrouracil:NAD+ oxidoreductase (EC 1.3.1.1), no gene assigned.
- H2O + Hydrouracil -> H+ + 3-Ureidopropanoate in the cytosol. 5,6-Dihydrouracil amidohydrolase (EC 3.5.2.2), no gene assigned.
- H2O + 2 H+ + 3-Ureidopropanoate -> CO2 + NH3 + beta-Alanine in the cytosol. N-Carbamoyl-beta-alanine amidohydrolase (EC 3.5.1.6), no gene assigned.
- Phosphate + H+ + Deoxyuridine <-> Uracil + deoxyribose-1-phosphate in the cytosol. deoxyuridine:orthophosphate 2-deoxy-D-ribosyltransferase (EC 2.4.2.1, 2.4.2.4, 2.4.2.23, 2.4.2.2), no gene assigned.
- Phosphate + H+ + Thymidine <-> Thymine + deoxyribose-1-phosphate in the cytosol. Thymidine:orthophosphate deoxyribosyltransferase (EC 2.4.2.4), no gene assigned.
- NADH + H+ + Thymine -> NAD + Dihydrothymine in the cytosol. 5,6-Dihydrothymine:NAD+ oxidoreductase (EC 1.3.1.1), no gene assigned.
- H2O + Dihydrothymine -> H+ + 3-Ureidoisobutyrate in the cytosol. 5,6-Dihydrothymine amidohydrolase (EC 3.5.2.2), no gene assigned.
- H2O + 2 H+ + 3-Ureidoisobutyrate -> CO2 + NH3 + 3-Aminoisobutanoate in the cytosol. 3-Ureidoisobutyrate amidohydrolase (EC 3.5.1.6), no gene assigned.
- H2O + CMP -> Phosphate + H+ + Cytidine in the cytosol. Cytidine-5'-monophosphate phosphohydrolase (EC 3.1.3.5, 3.1.3.5), no gene assigned.
- ATP + Cytidine -> ADP + CMP in the cytosol. ATP:cytidine 5'-phosphotransferase (EC 2.7.1.48), no gene assigned.
- UTP + Cytidine -> UDP + CMP in the cytosol. UTP:cytidine 5'-phosphotransferase (EC 2.7.1.48), no gene assigned.
- GTP + Cytidine -> GDP + CMP in the cytosol. GTP:cytidine 5'-phosphotransferase (EC 2.7.1.48), no gene assigned.
- ITP + Cytidine -> CMP + IDP in the cytosol. ITP:cytidine 5'-phosphotransferase (EC 2.7.1.48), no gene assigned.
- H2O + H+ + Cytidine -> NH3 + Uridine in the cytosol. Cytidine aminohydrolase (EC 3.5.4.5), no gene assigned.
- dGTP + Cytidine -> CMP + dGDP in the cytosol. dGTP:cytidine 5'-phosphotransferase (EC 2.7.1.48), no gene assigned.
- dUTP + Cytidine -> CMP + dUDP in the cytosol. dUTP:cytidine 5'-phosphotransferase (EC 2.7.1.48), no gene assigned.
- ATP + CMP <-> ADP + CDP in the cytosol. ATP:CMP phosphotransferase (EC 2.7.4.14), no gene assigned.
- H2O + 2 ATP + L-Glutamine + H2CO3 -> 2 ADP + Phosphate + L-Glutamate + H+ + Carbamoylphosphate in the cytosol. Carbon-dioxide:L-glutamine amido-ligase (ADP-forming, (EC 6.3.5.5), no gene assigned.
- L-Aspartate + Carbamoylphosphate -> Phosphate + 2 H+ + N-Carbamoyl-L-aspartate in the cytosol. Carbamoyl-phosphate:L-aspartate carbamoyltransferase (EC 2.1.3.2), no gene assigned.
- H2O + S-Dihydroorotate <-> H+ + N-Carbamoyl-L-aspartate in the cytosol. (S)-Dihydroorotate amidohydrolase (EC 3.5.2.3), no gene assigned.
- H2O + UppppU -> UTP + UMP in the cytosol. P1,P4-Bis(5'-nucleosyl)-tetraphosphate nucleotidohydrolase (EC 3.6.1.17), no gene assigned.
- ATP + NH3 + UTP <-> ADP + Phosphate + CTP + 2 H+ in the cytosol. UTP:ammonia ligase(ADP-forming) (EC 6.3.4.2), no gene assigned.
- H2O + ATP + L-Glutamine + UTP -> ADP + Phosphate + L-Glutamate + CTP + 2 H+ in the cytosol. UTP:ammonia ligase(ADP-forming) (EC 6.3.4.2), no gene assigned.
- UTP + trdrd -> H2O + dUTP + trdox in the cytosol. Ribonucleotide reductase: UTP (EC 1.17.4.2), no gene assigned.
- H2O + dUTP -> PPi + dUMP in the cytosol. dUTP nucleotidohydrolase (EC 3.6.1.19, 3.6.1.23), no gene assigned.
- H2O + dUMP -> Phosphate + H+ + Deoxyuridine in the cytosol. 5'-nucleotidase (dUMP) (EC 3.1.3.5, 3.1.3.5), no gene assigned.
- ATP + Deoxyuridine -> ADP + dUMP in the cytosol. ATP:deoxyuridine 5'-phosphotransferase (EC 2.7.1.21), no gene assigned.
- NADH + H+ + Orotate -> NAD + S-Dihydroorotate in the cytosol. (S)-Dihydroorotate:(acceptor) oxidoreductase (EC 1.3.1.14, 1.3.99.11, 1.3.3.2), no gene assigned.
- PRPP + Orotate -> PPi + Orotidylic acid in the cytosol. Orotidine-5'-phosphate:pyrophosphate phosphoribosyltransferase (EC 2.4.2.10), no gene assigned.
- ATP + dTMP <-> ADP + dTDP in the cytosol. ATP:dTMP phosphotransferase (EC 2.7.4.12, 2.7.4.9), no gene assigned.
- H2O + H+ + Deoxycytidine -> NH3 + Deoxyuridine in the cytosol. Deoxycytidine aminohydrolase (EC 3.5.4.14, 3.5.4.5), no gene assigned.
- H2O + 2',3'-Cyclic UMP -> 3'-UMP in the cytosol. 2',3'-Cyclic UMP 3'-nucleotidohydrolase (EC 3.1.4.16), no gene assigned.
- H2O + 3'-UMP -> Phosphate + H+ + Uridine in the cytosol. Uridine 3'-monophosphate phosphohydrolase (EC 3.1.3.6), no gene assigned.
- H2O + 2',3'-Cyclic CMP -> 3'-CMP in the cytosol. 2',3'-Cyclic CMP 3'-nucleotidohydrolase (EC 3.1.4.16), no gene assigned.
- H2O + 3'-CMP -> Phosphate + H+ + Cytidine in the cytosol. Cytidine 3'-phosphate phosphohydrolase (EC 3.1.3.6), no gene assigned.
- NADP + trdrd -> NADPH + H+ + trdox in the cytosol. TRDR (EC 1.6.4.5, 1.8.1.9), no gene assigned.
- UDP + trdrd -> H2O + dUDP + trdox in the cytosol. 2'-Deoxyuridine 5'-diphosphate:oxidized-thioredoxin (EC 1.17.4.1), no gene assigned.